nucleoside and nucleotide degradation (archaea) in an organism or community that the file does not name
Subsystem of filtered-Reactions.tbl (DriesClose/Validation-PaRMMoSaHN), a genome-scale metabolic model of an organism or community that the file does not name. It holds 13 reactions and 2 genes.

reaction | equation | compartment | EC | gene rule | PMID
rxn01138_c0: Adenosine:phosphate alpha-D-ribosyltransferase | Phosphate + Adenosine ⇌ Adenine + Ribose 1-phosphate | cytosol | 2.4.2.1 | KDHFCO_08290 | -
rxn01859_c0: Deoxyadenosine:orthophosphate ribosyltransferase | Phosphate + Deoxyadenosine ⇌ Adenine + deoxyribose-1-phosphate | cytosol | 2.4.2.1 | KDHFCO_08290 | -
rxn01446_c0: Deoxyguanosine:orthophosphate ribosyltransferase | Phosphate + Deoxyguanosine ⇌ Guanine + deoxyribose-1-phosphate | cytosol | 2.4.2.2, 2.4.2.4 | KDHFCO_05560 or KDHFCO_08290 | -
rxn01548_c0: guanosine:phosphate alpha-D-ribosyltransferase | Phosphate + Guanosine ⇌ Ribose 1-phosphate + Guanine | cytosol | 2.4.2.1 | KDHFCO_08290 | -
rxn01358_c0: inosine:phosphate alpha-D-ribosyltransferase | Phosphate + Inosine ⇌ Ribose 1-phosphate + HYXN | cytosol | 2.4.2.1 | KDHFCO_08290 | -
rxn01985_c0: Deoxyinosine:orthophosphate ribosyltransferase | Phosphate + Deoxyinosine ⇌ HYXN + deoxyribose-1-phosphate | cytosol | 2.4.2.2, 2.4.2.4 | KDHFCO_05560 or KDHFCO_08290 | -
rxn01799_c0: deoxyuridine:orthophosphate 2-deoxy-D-ribosyltransferase | Phosphate + Deoxyuridine ⇌ Uracil + deoxyribose-1-phosphate | cytosol | 2.4.2.2, 2.4.2.4 | KDHFCO_05560 or KDHFCO_08290 | -
rxn01366_c0: Uridine:phosphate alpha-D-ribosyltransferase | Phosphate + Uridine ⇌ Uracil + Ribose 1-phosphate | cytosol | 2.4.2.2, 2.4.2.3 | KDHFCO_05560 | -
rxn01684_c0: purine-nucleoside:phosphate ribosyltransferase | Phosphate + Nebularine ⇌ Ribose 1-phosphate + Purine | cytosol | 2.4.2.1 | KDHFCO_08290 | -
rxn11757_c0: 5-fluorouridine:phosphate alpha-D-ribosyltransferase | Ribose 1-phosphate + 5-FU ⇌ Phosphate + 5-Fluorouridine | cytosol | 2.4.2.2, 2.4.2.3 | KDHFCO_05560 | -
rxn01646_c0: N-Ribosylnicotinamide:orthophosphate ribosyltransferase | Phosphate + N-Ribosylnicotinamide → H+ + Ribose 1-phosphate + Nicotinamide | cytosol | 2.4.2.1 | KDHFCO_08290 | -
rxn01647_c0: Nicotinate D-ribonucleoside:orthophosphate ribosyltransferase | Phosphate + Nicotinate D-ribonucleoside → H+ + Ribose 1-phosphate + Niacin | cytosol | 2.4.2.1 | KDHFCO_08290 | -
rxn01649_c0: Xanthosine:orthophosphate ribosyltransferase | Phosphate + Xanthosine → Ribose 1-phosphate + XAN | cytosol | 2.4.2.1 | KDHFCO_08290 | -